One subsystem of EX_glc__D_e10.0-EX_ade_e8.33Context_Model (extrevaro/e-merlin), a genome-scale metabolic model of Escherichia coli str. K-12 substr. MG1655: 18 reactions and 19 genes.
The model file names no subsystems; reactions are grouped by the subsystem or pathway that their identifiers have in BiGG, VMH, KEGG or MetaCyc, so a group may be only a fragment of its pathway.

1. Acetylornithine deacetylase, EC 3.5.1.14, 3.5.1.16
   N2-Acetyl-L-ornithine + H2O => Acetate + Ornithine  (cytosol)
   Genes: argE [b3957]

2. Ornithine Decarboxylase, EC 4.1.1.17
   H+ + Ornithine => CO2 + Putrescine  (cytosol)
   Genes: speF [b0693] or speC [b2965]

3. Spermidine synthase, EC 2.5.1.16
   S-Adenosylmethioninamine + Putrescine => 5-Methylthioadenosine + H+ + Spermidine  (cytosol)
   Genes: speE [b0121]

4. Methylthioadenosine nucleosidase, EC 3.2.2.16, 3.2.2.9
   5-Methylthioadenosine + H2O => 5-Methylthio-D-ribose + Adenine  (cytosol)
   Genes: mtn [b0159]

5. Spermidine acetyltransferase, EC 2.3.1.57
   Acetyl-CoA + Spermidine => N1-Acetylspermidine + Coenzyme A + H+  (cytosol)
   Genes: speG [b1584]

6. Spermidine acetyltransferase (N8), EC 2.3.1.57, 2.6.1.29
   Acetyl-CoA + Spermidine => Coenzyme A + H+ + N8-Acetylspermidine  (cytosol)
   Genes: speG [b1584]

7. Ornithine carbamoyltransferase, EC 2.1.3.3
   Carbamoyl phosphate + Ornithine <=> L-Citrulline + H+ + Phosphate  (cytosol)
   Genes: argF [b0273] or argI [b4254]

8. Argininosuccinate synthase, EC 6.3.4.5
   L-Aspartate + ATP C10H12N5O13P3 + L-Citrulline => AMP C10H12N5O7P + N(omega)-(L-Arginino)succinate + H+ + Diphosphate  (cytosol)
   Genes: argG [b3172]

9. Argininosuccinate lyase, EC 4.3.2.1
   N(omega)-(L-Arginino)succinate <=> L-Arginine + Fumarate  (cytosol)
   Genes: argH [b3960]

10. Acetylornithine transaminase, EC 2.6.1.11
   N2-Acetyl-L-ornithine + 2-Oxoglutarate <=> N-Acetyl-L-glutamate 5-semialdehyde + L-Glutamate  (cytosol)
   Genes: astC [b1748] or argD [b3359]

11. N-acetyl-g-glutamyl-phosphate reductase, EC 1.2.1.38
   N-Acetyl-L-glutamate 5-semialdehyde + Nicotinamide adenine dinucleotide phosphate + Phosphate <=> N-Acetyl-L-glutamyl 5-phosphate + H+ + Nicotinamide adenine dinucleotide phosphate - reduced  (cytosol)
   Genes: argC [b3958]

12. N-acetylglutamate synthase, EC 2.3.1.1
   Acetyl-CoA + L-Glutamate => N-Acetyl-L-glutamate + Coenzyme A + H+  (cytosol)
   Genes: argA [b2818]

13. Acetylglutamate kinase, EC 2.7.2.8
   N-Acetyl-L-glutamate + ATP C10H12N5O13P3 => N-Acetyl-L-glutamyl 5-phosphate + ADP C10H12N5O10P2  (cytosol)
   Genes: argB [b3959]

14. Glutamate 5-kinase, EC 2.7.2.11
   ATP C10H12N5O13P3 + L-Glutamate => ADP C10H12N5O10P2 + L-Glutamate 5-phosphate  (cytosol)
   Genes: proB [b0242]

15. Glutamate-5-semialdehyde dehydrogenase, EC 1.2.1.41
   L-Glutamate 5-phosphate + H+ + Nicotinamide adenine dinucleotide phosphate - reduced => L-Glutamate 5-semialdehyde + Nicotinamide adenine dinucleotide phosphate + Phosphate  (cytosol)
   Genes: proA [b0243]

16. L-glutamate 5-semialdehyde dehydratase (spontaneous)
   L-Glutamate 5-semialdehyde => 1-Pyrroline-5-carboxylate + H2O + H+  (cytosol)
   Genes: none (spontaneous)

17. Pyrroline-5-carboxylate reductase, EC 1.5.1.2
   1-Pyrroline-5-carboxylate + 2 H+ + Nicotinamide adenine dinucleotide phosphate - reduced => Nicotinamide adenine dinucleotide phosphate + L-Proline  (cytosol)
   Genes: proC [b0386]

18. Adenosylmethionine decarboxylase, EC 4.1.1.50
   S-Adenosyl-L-methionine + H+ => S-Adenosylmethioninamine + CO2  (cytosol)
   Genes: speD [b0120]

Genes: argB, argA, argE, astC, argD, argC, speD, argH, argG, proA, proB, mtn, speF, speC, proC, argF, argI, speG, speE

Subsystem: Arginine and proline metabolism